One subsystem of FNEF8-bin_25_2 (celawson87/reverseEcology), a genome-scale metabolic model of an organism or community that the file does not name: 3 reactions and 4 genes.
The model file names no subsystems; reactions are grouped by the subsystem or pathway that their identifiers have in BiGG, VMH, KEGG or MetaCyc, so a group may be only a fragment of its pathway.

1. (5-Glutamyl)-peptide:amino-acid 5-glutamyltransferase, EC 2.3.2.2
   L-Glutamate + L-3-Cyanoalanine ⇌ H2O + gamma-Glutamyl-beta-cyanoalanine  (cytosol)
   Genes: FNEF8-bin_25_2_._CDS_._6825 or FNEF8-bin_25_2_._CDS_._5382

2. formamide hydro lyase cyanide forming, EC 2.7.1.59, 4.2.1.66, 5.1.3.8
   Formamide ⇌ H2O + HCN  (cytosol)
   Genes: FNEF8-bin_25_2_._CDS_._6328

3. (Z)-phenylacetaldehyde-oxime hydro-lyase, EC 4.99.1.7
   (Z)-Phenylacetaldehyde oxime ⇌ H2O + Benzyl cyanide  (cytosol)
   Genes: FNEF8-bin_25_2_._CDS_._8823

Subsystem: Cyanoamino acid metabolism